Arginine and proline metabolism in an organism or community that the file does not name
Subsystem of 947 (emmaatlls/git_repository), a genome-scale metabolic model of an organism or community that the file does not name. It holds 6 reactions and 1 gene.
The model file names no subsystems; reactions are grouped by the subsystem or pathway that their identifiers have in BiGG, VMH, KEGG or MetaCyc, so a group may be only a fragment of its pathway.

1. Carbamoyl-phosphate synthase (glutamine-hydrolysing), EC 6.3.5.5
   2 ATP + L-Glutamine + H2O + Bicarbonate → 2 ADP + Carbamoyl phosphate + L-Glutamate + 2 H+ + Phosphate  (cytosol)
   Genes: contig_1
   Rhea 18633, 18634; KEGG R00575; MetaNetX MNXR96485

2. Glutamate 5-kinase, EC 2.7.2.11
   ATP + L-Glutamate → ADP + L-Glutamate 5-phosphate  (cytosol)
   Rhea 14877, 14878; KEGG R00239; MetaNetX MNXR100277

3. Glutamate 5 semialdehyde dehydrogenase, EC 1.2.1.41
   L-Glutamate 5-phosphate + H+ + Nicotinamide adenine dinucleotide - reduced → L-Glutamate 5-semialdehyde + Nicotinamide adenine dinucleotide + Phosphate  (cytosol)
   MetaNetX MNXR99898

4. Proline dehydrogenase, EC 1.5.-.-, 1.5.99.8
   Flavin adenine dinucleotide oxidized + L-Proline → 1-Pyrroline-5-carboxylate + Flavin adenine dinucleotide reduced + H+  (cytosol)
   Genes: contig_1
   Rhea 26124, 26125; KEGG R10507; MetaNetX MNXR103187

5. 1-pyrroline-5-carboxylate dehydrogenase, EC 1.2.1.88, 1.5.1.12
   1-Pyrroline-5-carboxylate + 2 H2O + Nicotinamide adenine dinucleotide → L-Glutamate + H+ + Nicotinamide adenine dinucleotide - reduced  (cytosol)
   Genes: contig_1
   Rhea 16417, 16418; KEGG R00707; MetaNetX MNXR102301

6. Proline dehydrogenase (q8)
   L-Proline + Ubiquinone-8 → 1-Pyrroline-5-carboxylate + H+ + Ubiquinol-8  (cytosol)
   Genes: contig_1